# Quorum sensing - Staphylococcus sp. NRL 16/872
KEGG pathway staz02024
Organism: Staphylococcus sp. NRL 16/872 (Prokaryotes > Bacteria > Bacilli > Staphylococcus)
Derived from the reference map by orthology, which does not show that the pathway is active here.
Only part of this genome's gene assignments is listed here.
Class: Cellular Processes > Cellular community - prokaryotes

Genes
  lacD (MT340_003635): tagatose 1,6-diphosphate aldolase [K01635; EC 4.1.2.40]
  secG (MT340_010040): preprotein translocase subunit SecG [K03075]
  secY (MT340_003540): preprotein translocase subunit SecY [K03076]
  ftsY (MT340_008080): fused signal recognition particle receptor [K03110]
